# Cardiolipin Biosynthesis CL(18:1(9Z)/22:6(4Z,7Z,10Z,13Z,16Z,19Z)/18:4(6Z,9Z,12Z,15Z)/18:4(6Z,9Z,12Z,15Z)) (PW299470)

Organism: Mus musculus
Category: Metabolic
Propagated by homology from PW218017

## Reactions among these elements
1. Dihydroxyacetone phosphate + NADH => Glycerol 3-phosphate + NAD; enzyme: Glycerol-3-phosphate dehydrogenase [NAD(+)], cytoplasmic (Gpd1)
2. Oleoyl-CoA + Glycerol 3-phosphate => Coenzyme A + LysoPA(18:1(9Z)/0:0); enzyme: Glycerol-3-phosphate acyltransferase (Gpam), glycerol-3-phosphate acyltransferase
3. LysoPA(18:1(9Z)/0:0) + Docosahexaenoyl-CoA => PA(18:1(9Z)/22:6(4Z,7Z,10Z,13Z,16Z,19Z)) + Coenzyme A; enzyme: 1-Acyl-sn-glycerol-3-phosphate acyltransferase epsilon (Agpat5)
4. Cytidine triphosphate + PA(18:1(9Z)/22:6(4Z,7Z,10Z,13Z,16Z,19Z)) => Pyrophosphate + CDP-DG(18:1(9Z)/22:6(4Z,7Z,10Z,13Z,16Z,19Z)); enzyme: Phosphatidate cytidylyltransferase 2 (Cds2)
5. CDP-DG(18:1(9Z)/22:6(4Z,7Z,10Z,13Z,16Z,19Z)) + Glycerol 3-phosphate => PGP(18:1(9Z)/22:6(4Z,7Z,10Z,13Z,16Z,19Z)) + Cytidine monophosphate; enzyme: CDP-diacylglycerol--glycerol-3-phosphate 3-phosphatidyltransferase, mitochondrial (Pgs1)

## Proteins
Glycerol-3-phosphate dehydrogenase [NAD(+)], cytoplasmic (Gpd1, P13707); Glycerol-3-phosphate dehydrogenase [NAD(+)], cytoplasmic (Gpd1, Q5DTS5); 1-Acyl-sn-glycerol-3-phosphate acyltransferase epsilon (Agpat5, Q9D1E8); 1-acyl-sn-glycerol-3-phosphate acyltransferase epsilon (Agpat5, Q8CGN6); Phosphatidate cytidylyltransferase 2 (Cds2, Q99L43); Phosphatidate cytidylyltransferase 2 (Cds2, Q6NSU1); CDP-diacylglycerol--glycerol-3-phosphate 3-phosphatidyltransferase, mitochondrial (Pgs1, Q8BHF7); CDP-diacylglycerol--glycerol-3-phosphate 3-phosphatidyltransferase, mitochondrial (Pgs1, Q8R4R7); Phosphatidylglycerophosphatase and protein-tyrosine phosphatase 1 (Ptpmt1, Q66GT5); Phosphatidylglycerophosphatase and protein-tyrosine phosphatase 1 (Ptpmt1, Q9D622); Glycerol-3-phosphate acyltransferase; Cardiolipin synthase

## Genes in the diagram
Gpam, Crls1

## Metabolites
CDP-DG(18:1(9Z)/22:6(4Z,7Z,10Z,13Z,16Z,19Z)); Coenzyme A; Cytidine monophosphate; Cytidine triphosphate; Dihydroxyacetone phosphate; Docosahexaenoyl-CoA; Glycerol 3-phosphate; Hydrogen Ion; LysoPA(18:1(9Z)/0:0); NAD; NADH; Oleoyl-CoA; PA(18:1(9Z)/22:6(4Z,7Z,10Z,13Z,16Z,19Z)); PG(16:0/16:0); PGP(18:1(9Z)/22:6(4Z,7Z,10Z,13Z,16Z,19Z)); Phosphate; Pyrophosphate; Water

## Description
Cardiolipin (CL) is an important component of the inner mitochondrial membrane where it constitutes about 20% of the total lipid composition. It is essential for the optimal function of numerous enzymes that are involved in mitochondrial energy metabolism (Wikipedia). Cardiolipin biosynthesis occurs mainly in the mitochondria, but there also exists an alternative synthesis route for CDP-diacylglycerol that takes place in the endoplasmic reticulum. This second route may supplement this pathway. All membrane-localized enzymes are coloured dark green in the image. First, dihydroxyacetone phosphate (or glycerone phosphate) from glycolysis is used by the cytosolic enzyme glycerol-3-phosphate dehydrogenase [NAD(+)] to synthesize sn-glycerol 3-phosphate. Second, the mitochondrial outer membrane enzyme glycerol-3-phosphate acyltransferase esterifies an acyl-group to the sn-1 position of sn-glycerol 3-phosphate to form 1-acyl-sn-glycerol 3-phosphate (lysophosphatidic acid or LPA). Third, the enzyme 1-acyl-sn-glycerol-3-phosphate acyltransferase converts LPA into phosphatidic acid (PA or 1,2-diacyl-sn-glycerol 3-phosphate) by esterifying an acyl-group to the sn-2 position of the glycerol backbone. PA is then transferred to the inner mitochondrial membrane to continue cardiolipin synthesis. Fourth, magnesium-dependent phosphatidate cytidylyltransferase catalyzes the conversion of PA into CDP-diacylglycerol. Fifth, CDP-diacylglycerol--glycerol-3-phosphate 3-phosphatidyltransferase synthesizes phosphatidylglycerophosphate (PGP). Sixth, phosphatidylglycerophosphatase and protein-tyrosine phosphatase dephosphorylates PGP to form phosphatidylglycerol (PG). Last, cardiolipin synthase catalyzes the synthesis of cardiolipin by transferring a phosphatidyl group from a second CDP-diacylglycerol to PG. It requires a divalent metal cation cofactor.